Galactose metabolism in an organism or community that the file does not name
Subsystem of GCF_001423055 (apachecolab/GEM-Generation-Pipeline), a genome-scale metabolic model of an organism or community that the file does not name. It holds 3 reactions and 3 genes.
The model file names no subsystems; reactions are grouped by the subsystem or pathway that their identifiers have in BiGG, VMH, KEGG or MetaCyc, so a group may be only a fragment of its pathway.

1. Aldose 1-epimerase (galactose), EC 5.1.3.3
   Beta D-Galactose -> D-Galactose  (cytosol)
   Genes: WP_055791878.1

2. Galactose 1 phosphate uridylyltransferase, EC 2.7.7.10, 2.7.7.64
   Alpha-D-Galactose 1-phosphate + H+ + UTP <-> Diphosphate + UDPgalactose  (cytosol)
   Genes: WP_082481000.1

3. Raffinose galactohydrolase, EC 3.2.1.22
   H2O + Raffinose -> D-Galactose + Sucrose  (cytosol)
   Genes: WP_055786927.1